One subsystem of AGORA 1.03 Lactobacillus acidophilus ATCC 4796, a genome-scale metabolic model of Lactobacillus acidophilus ATCC 4796: 128 reactions and 114 genes.

- ATP + Water => ADP + proton + hydrogenphosphate in the cytosol. Demand for ATP, Cytosolic, no gene assigned.
- => DNA replication in the cytosol. DNA replication, encoded by 525306.3.peg.1016 and 525306.3.peg.1465 and 525306.3.peg.1471 and 525306.3.peg.1576 and 525306.3.peg.1578 and 525306.3.peg.1579 and 525306.3.peg.1582 and 525306.3.peg.1583 and 525306.3.peg.1899 and 525306.3.peg.214 and 525306.3.peg.215 and 525306.3.peg.513 and 525306.3.peg.625 and 525306.3.peg.631 and 525306.3.peg.632 and 525306.3.peg.639 and 525306.3.peg.651 and 525306.3.peg.72 and 525306.3.peg.825 and 525306.3.peg.826 and 525306.3.peg.896 and 525306.3.peg.960 and 525306.3.peg.994.
- => Protein biosynthesis in the cytosol. Protein biosynthesis, encoded by (525306.3.peg.1007 and 525306.3.peg.1015 and 525306.3.peg.1030 and 525306.3.peg.1031 and 525306.3.peg.123 and 525306.3.peg.1283 and 525306.3.peg.1299 and 525306.3.peg.1303 and 525306.3.peg.1353 and 525306.3.peg.1365 and 525306.3.peg.1369 and 525306.3.peg.1375 and 525306.3.peg.1376 and 525306.3.peg.1378 and 525306.3.peg.1379 and 525306.3.peg.1380 and 525306.3.peg.1381 and 525306.3.peg.1382 and 525306.3.peg.1383 and 525306.3.peg.1384 and 525306.3.peg.1385 and 525306.3.peg.1386 and 525306.3.peg.1387 and 525306.3.peg.1388 and 525306.3.peg.1389 and 525306.3.peg.139 and 525306.3.peg.1390 and 525306.3.peg.1391 and 525306.3.peg.1392 and 525306.3.peg.1393 and 525306.3.peg.1394 and 525306.3.peg.1395 and 525306.3.peg.1396 and 525306.3.peg.1397 and 525306.3.peg.1398 and 525306.3.peg.1402 and 525306.3.peg.1403 and 525306.3.peg.1404 and 525306.3.peg.1406 and 525306.3.peg.1411 and 525306.3.peg.1412 and 525306.3.peg.1436 and 525306.3.peg.1437 and 525306.3.peg.1445 and 525306.3.peg.1449 and 525306.3.peg.1458 and 525306.3.peg.1459 and 525306.3.peg.1504 and 525306.3.peg.1573 and 525306.3.peg.1575 and 525306.3.peg.1577 and 525306.3.peg.1584 and 525306.3.peg.1921 and 525306.3.peg.217 and 525306.3.peg.218 and 525306.3.peg.219 and 525306.3.peg.36 and 525306.3.peg.405 and 525306.3.peg.461 and 525306.3.peg.467 and 525306.3.peg.48 and 525306.3.peg.49 and 525306.3.peg.490 and 525306.3.peg.514 and 525306.3.peg.515 and 525306.3.peg.606 and 525306.3.peg.607 and 525306.3.peg.622 and 525306.3.peg.65 and 525306.3.peg.66 and 525306.3.peg.71 and 525306.3.peg.864 and 525306.3.peg.897 and 525306.3.peg.898 and 525306.3.peg.904 and 525306.3.peg.961 and 525306.3.peg.968 and 525306.3.peg.984 and 525306.3.peg.987) or (525306.3.peg.1007 and 525306.3.peg.1015 and 525306.3.peg.1030 and 525306.3.peg.1031 and 525306.3.peg.123 and 525306.3.peg.1283 and 525306.3.peg.1299 and 525306.3.peg.1303 and 525306.3.peg.1353 and 525306.3.peg.1365 and 525306.3.peg.1369 and 525306.3.peg.1375 and 525306.3.peg.1376 and 525306.3.peg.1378 and 525306.3.peg.1379 and 525306.3.peg.1380 and 525306.3.peg.1381 and 525306.3.peg.1382 and 525306.3.peg.1383 and 525306.3.peg.1384 and 525306.3.peg.1385 and 525306.3.peg.1386 and 525306.3.peg.1387 and 525306.3.peg.1388 and 525306.3.peg.1389 and 525306.3.peg.139 and 525306.3.peg.1390 and 525306.3.peg.1391 and 525306.3.peg.1393 and 525306.3.peg.1394 and 525306.3.peg.1395 and 525306.3.peg.1396 and 525306.3.peg.1397 and 525306.3.peg.1398 and 525306.3.peg.1402 and 525306.3.peg.1403 and 525306.3.peg.1404 and 525306.3.peg.1406 and 525306.3.peg.1411 and 525306.3.peg.1412 and 525306.3.peg.1436 and 525306.3.peg.1437 and 525306.3.peg.1445 and 525306.3.peg.1449 and 525306.3.peg.1458 and 525306.3.peg.1459 and 525306.3.peg.1504 and 525306.3.peg.1573 and 525306.3.peg.1575 and 525306.3.peg.1577 and 525306.3.peg.1584 and 525306.3.peg.1921 and 525306.3.peg.217 and 525306.3.peg.218 and 525306.3.peg.219 and 525306.3.peg.405 and 525306.3.peg.461 and 525306.3.peg.467 and 525306.3.peg.48 and 525306.3.peg.49 and 525306.3.peg.490 and 525306.3.peg.514 and 525306.3.peg.515 and 525306.3.peg.606 and 525306.3.peg.607 and 525306.3.peg.622 and 525306.3.peg.65 and 525306.3.peg.66 and 525306.3.peg.71 and 525306.3.peg.864 and 525306.3.peg.897 and 525306.3.peg.898 and 525306.3.peg.904 and 525306.3.peg.961 and 525306.3.peg.968 and 525306.3.peg.984 and 525306.3.peg.987).
- => RNA transcription in the cytosol. RNA transcription, encoded by 525306.3.peg.1183 and 525306.3.peg.1184 and 525306.3.peg.1372 and 525306.3.peg.1373 and 525306.3.peg.1405 and 525306.3.peg.1585 and 525306.3.peg.336 and 525306.3.peg.642 and 525306.3.peg.895 and 525306.3.peg.958 and 525306.3.peg.985 and 525306.3.peg.995.
Boundary reactions, cytosol, leaves the system: 2-(Hydroxymethyl)phenol; Hydroquinone.
Boundary reactions, cytosol, both ways: 4,5-dihydroxy-2,3-pentanedione; Produced biomass.
Boundary reactions, extracellular space, both ways: chenodeoxycholate; acetate; acetaldehyde; N-acetyl-D-glucosamine; D-alanine; L-alanine; L-alanyl-L-aspartate; L-alanyl-L-glutamine; L-alanyl-L-glutamate; L-alanylglycine; L-alanyl-L-histidine; L-alanyl-L-leucine; L-alanyl-L-threonine; L-arabinose; Arbutin; L-argininium(1+); L-asparagine; L-aspartate(1-); calcium(2+); Cadmium; cellobiose; L-cysteinylglycine; Cholate; cholesterol; Chloride; carbon dioxide; Co2+; Coprostanol; Cu2+; L-cysteine; Dextrin; glycochenodeoxycholate; 2-deoxy-D-ribose; ethanol; Fe2+; Fe3+; Folate; Formate; D-Fructose; D-Galactose; glycocholate; D-glucose; L-glutamine; L-glutamate(1-); Glycine; Glycyl-L-asparagine; Glycyl-L-aspartate; Glycerol; Glycerol 3-phosphate; Gly-Cys; Glycyl-L-glutamine; Glycyl-L-glutamate; Glycylleucine; Glycyl-L-methionine; Glycylphenylalanine; Glycylproline; Glycyl-L-tyrosine; proton; Water; Hg2+; L-histidine; Hypoxanthine; L-isoleucine; potassium; Kestose (2 fru, 1 glc inulin-type fructo-oligosaccharide); Kestopentaose (4 fru, 1 glc inulin-type fructo-oligosaccharide); Kestotetraose (3 fru, 1 glc inulin-type fructo-oligosaccharide); (R)-lactate; (S)-lactate; Lactose; L-leucine; L-lysinium(1+); Maltose; Maltohexaose; maltotriose; D-Mannose; mannotriose (beta-1,4); D-Methionine; L-methionine; L-methionyl-L-alanine; L-methionine-R-sulfoxide; L-Methionine Sulfoxide; magnesium; Mn2+; Sodium; Nicotinate; Ammonium; NMN; O2; Lead; L-phenylalanine; hydrogenphosphate; (R)-Pantothenate; L-proline; Putrescine; Pyridoxal; D-ribose; Riboflavin; Salicin; D-glucitol; D-serine; L-serine; sulfate; Spermidine; Stachyose; Succinate; Sucrose; Taurine; taurocholate; taurochenodeoxycholate; Thiamin; L-threonine; Trehalose; L-tryptophan; L-tyrosine; uracil; Urea; L-valine; Xanthine; Zinc.

Genes: 525306.3.peg.1016, 525306.3.peg.1465, 525306.3.peg.1471, 525306.3.peg.1576, 525306.3.peg.1578, 525306.3.peg.1579, 525306.3.peg.1582, 525306.3.peg.1583, 525306.3.peg.1899, 525306.3.peg.214, 525306.3.peg.215, 525306.3.peg.513, 525306.3.peg.625, 525306.3.peg.631, 525306.3.peg.632, 525306.3.peg.639, 525306.3.peg.651, 525306.3.peg.72, 525306.3.peg.825, 525306.3.peg.826, 525306.3.peg.896, 525306.3.peg.960, 525306.3.peg.994, 525306.3.peg.1007, 525306.3.peg.1015, 525306.3.peg.1030, 525306.3.peg.1031, 525306.3.peg.123, 525306.3.peg.1283, 525306.3.peg.1299, 525306.3.peg.1303, 525306.3.peg.1353, 525306.3.peg.1365, 525306.3.peg.1369, 525306.3.peg.1375, 525306.3.peg.1376, 525306.3.peg.1378, 525306.3.peg.1379, 525306.3.peg.1380, 525306.3.peg.1381, 525306.3.peg.1382, 525306.3.peg.1383, 525306.3.peg.1384, 525306.3.peg.1385, 525306.3.peg.1386, 525306.3.peg.1387, 525306.3.peg.1388, 525306.3.peg.1389, 525306.3.peg.139, 525306.3.peg.1390, 525306.3.peg.1391, 525306.3.peg.1392, 525306.3.peg.1393, 525306.3.peg.1394, 525306.3.peg.1395, 525306.3.peg.1396, 525306.3.peg.1397, 525306.3.peg.1398, 525306.3.peg.1402, 525306.3.peg.1403, 525306.3.peg.1404, 525306.3.peg.1406, 525306.3.peg.1411, 525306.3.peg.1412, 525306.3.peg.1436, 525306.3.peg.1437, 525306.3.peg.1445, 525306.3.peg.1449, 525306.3.peg.1458, 525306.3.peg.1459, 525306.3.peg.1504, 525306.3.peg.1573, 525306.3.peg.1575, 525306.3.peg.1577, 525306.3.peg.1584, 525306.3.peg.1921, 525306.3.peg.217, 525306.3.peg.218, 525306.3.peg.219, 525306.3.peg.36, 525306.3.peg.405, 525306.3.peg.461, 525306.3.peg.467, 525306.3.peg.48, 525306.3.peg.49, 525306.3.peg.490, 525306.3.peg.514, 525306.3.peg.515, 525306.3.peg.606, 525306.3.peg.607, 525306.3.peg.622, 525306.3.peg.65, 525306.3.peg.66, 525306.3.peg.71, 525306.3.peg.864, 525306.3.peg.897, 525306.3.peg.898, 525306.3.peg.904, 525306.3.peg.961, 525306.3.peg.968, 525306.3.peg.984, 525306.3.peg.987, 525306.3.peg.1183, 525306.3.peg.1184, 525306.3.peg.1372, 525306.3.peg.1373, 525306.3.peg.1405, 525306.3.peg.1585, 525306.3.peg.336, 525306.3.peg.642, 525306.3.peg.895, 525306.3.peg.958, 525306.3.peg.985, 525306.3.peg.995

Subsystem: Exchange/demand reaction